One subsystem of AGORA2 Staphylococcus aureus M1311, a genome-scale metabolic model of Staphylococcus aureus M1311, version 2.01: 124 reactions and 11 genes.

- 2-methylpropionyl-ACP,isobutyryl-ACP + H+ + Malonyl-[acyl-carrier protein] -> 4-methyl-3-oxo-pentanoyl-ACP + acyl carrier protein + CO2 in the cytosol. 2-methylpropionyl-ACPmalonyl-[acyl-carrier-protein] C-acyltransferase (decarboxylating) (EC 2.3.1.41), encoded by U7O_RS15390 and U7O_RS15395.
- 4-methyl-3-oxo-pentanoyl-ACP + H+ + NADPH <-> 4-methyl-3-hydroxy-pentanoyl-ACP + NADP+ in the cytosol. 4-methyl-3-oxo-pentanoyl-ACPNADP+ oxidoreductase (EC 1.1.1.100), encoded by U7O_RS14135.
- 3-methylbutanoyl-ACP,isovaleryl-ACP + H+ + Malonyl-[acyl-carrier protein] -> 5-methyl-3-oxo-hexanoyl-ACP + acyl carrier protein + CO2 in the cytosol. 3-methylbutanoyl-ACPmalonyl-[acyl-carrier-protein] C-acyltransferase (decarboxylating) (EC 2.3.1.41), encoded by U7O_RS15395 and U7O_RS15390.
- 5-methyl-3-oxo-hexanoyl-ACP + H+ + NADPH <-> 5-methyl-3-hydroxy-hexanoyl-ACP + NADP+ in the cytosol. 5-methyl-3-oxo-hexanoyl-ACPNADP+ oxidoreductase (EC 1.1.1.100), encoded by U7O_RS14135.
- 5-methyl-3-hydroxy-hexanoyl-ACP -> 5-methyl-trans-hex-2-enoyl-ACP + H2O in the cytosol. 5-methyl-3-hydroxy-hexanoyl-ACP hydro-lyase (EC 4.2.1.59), no gene assigned.
- 5-methyl-trans-hex-2-enoyl-ACP + H+ + NADH -> 5-methyl-hexanoyl-ACP + NAD+ in the cytosol. 5-methyl-trans-hex-2-enoyl-ACPNAD+ oxidoreductase (A-specific) (EC 1.3.1.9), encoded by U7O_RS15270.
- 5-methyl-hexanoyl-ACP + H+ + Malonyl-[acyl-carrier protein] -> 7-methyl-3-oxo-octanoyl-ACP + acyl carrier protein + CO2 in the cytosol. 5-methyl-hexanoyl-ACPmalonyl-[acyl-carrier-protein] C-acyltransferase (decarboxylating) (EC 2.3.1.41), encoded by U7O_RS15395 and U7O_RS15390.
- 7-methyl-3-oxo-octanoyl-ACP + H+ + NADPH <-> 7-methyl-3-hydroxy-octanoyl-ACP + NADP+ in the cytosol. 7-methyl-3-oxo-octanoyl-ACPNADP+ oxidoreductase (EC 1.1.1.100), encoded by U7O_RS14135.
- 7-methyl-3-hydroxy-octanoyl-ACP -> 7-methyl-trans-oct-2-enoyl-ACP + H2O in the cytosol. 7-methyl-3-hydroxy-octanoyl-ACP hydro-lyase (EC 4.2.1.59), no gene assigned.
- 7-methyl-trans-oct-2-enoyl-ACP + H+ + NADH -> 7-methyl-octanoyl-ACP + NAD+ in the cytosol. 7-methyl-trans-oct-2-enoyl-ACPNAD+ oxidoreductase (A-specific) (EC 1.3.1.9), encoded by U7O_RS15270.
- 7-methyl-octanoyl-ACP + H+ + Malonyl-[acyl-carrier protein] -> 9-methyl-3-oxo-decanoyl-ACP + acyl carrier protein + CO2 in the cytosol. 7-methyl-octanoyl-ACPmalonyl-[acyl-carrier-protein] C-acyltransferase (decarboxylating) (EC 2.3.1.41), encoded by U7O_RS15390 and U7O_RS15395.
- 9-methyl-3-oxo-decanoyl-ACP + H+ + NADPH <-> 9-methyl-3-hydroxy-decanoyl-ACP + NADP+ in the cytosol. 9-methyl-3-oxo-decanoyl-ACPNADP+ oxidoreductase (EC 1.1.1.100), encoded by U7O_RS14135.
- 9-methyl-3-hydroxy-decanoyl-ACP -> 9-methyl-trans-dec-2-enoyl-ACP + H2O in the cytosol. 9-methyl-3-hydroxy-decanoyl-ACP hydro-lyase (EC 4.2.1.59), no gene assigned.
- 9-methyl-trans-dec-2-enoyl-ACP + H+ + NADH -> 9-methyl-decanoyl-ACP + NAD+ in the cytosol. 9-methyl-trans-dec-2-enoyl-ACPNAD+ oxidoreductase (A-specific) (EC 1.3.1.9), encoded by U7O_RS15270.
- 9-methyl-decanoyl-ACP + H+ + Malonyl-[acyl-carrier protein] -> 11-methyl-3-oxo-dodecanoyl-ACP + acyl carrier protein + CO2 in the cytosol. 9-methyl-decanoyl-ACPmalonyl-[acyl-carrier-protein] C-acyltransferase (decarboxylating) (EC 2.3.1.41), encoded by U7O_RS15390 and U7O_RS15395.
- 11-methyl-3-oxo-dodecanoyl-ACP + H+ + NADPH <-> 11-methyl-3-hydroxy-dodecanoyl-ACP + NADP+ in the cytosol. 11-methyl-3-oxo-dodecanoyl-ACPNADP+ oxidoreductase (EC 1.1.1.100), encoded by U7O_RS14135.
- 11-methyl-3-hydroxy-dodecanoyl-ACP -> 11-methyl-trans-dodec-2-enoyl-ACP + H2O in the cytosol. 11-methyl-3-hydroxy-dodecanoyl-ACP hydro-lyase (EC 4.2.1.59), no gene assigned.
- 11-methyl-trans-dodec-2-enoyl-ACP + H+ + NADH -> 11-methyl-dodecanoyl-ACP + NAD+ in the cytosol. 11-methyl-trans-dodec-2-enoyl-ACPNAD+ oxidoreductase (A-specific) (EC 1.3.1.9), encoded by U7O_RS15270.
- 11-methyl-dodecanoyl-ACP + H+ + Malonyl-[acyl-carrier protein] -> 13-methyl-3-oxo-tetra-decanoyl-ACP + acyl carrier protein + CO2 in the cytosol. 11-methyl-dodecanoyl-ACPmalonyl-[acyl-carrier-protein] C-acyltransferase (decarboxylating) (EC 2.3.1.41), encoded by U7O_RS15395 and U7O_RS15390.
- 13-methyl-3-oxo-tetra-decanoyl-ACP + H+ + NADPH <-> 13-methyl-3-hydroxy-tetra-decanoyl-ACP + NADP+ in the cytosol. 13-methyl-3-oxo-tetra-decanoyl-ACPNADP+ oxidoreductase (EC 1.1.1.100), encoded by U7O_RS14135.
- 13-methyl-3-hydroxy-tetra-decanoyl-ACP -> 13-methyl-trans-tetra-dec-2-enoyl-ACP + H2O in the cytosol. 13-methyl-3-hydroxy-tetra-decanoyl-ACP hydro-lyase (EC 4.2.1.59), no gene assigned.
- 13-methyl-trans-tetra-dec-2-enoyl-ACP + H+ + NADH -> 13-methyl-tetra-decanoyl-ACP + NAD+ in the cytosol. 13-methyl-trans-tetra-dec-2-enoyl-ACPNAD+ oxidoreductase (A-specific) (EC 1.3.1.9), encoded by U7O_RS15270.
- 13-methyl-tetra-decanoyl-ACP + H+ + Malonyl-[acyl-carrier protein] -> 15-methyl-3-oxo-hexa-decanoyl-ACP + acyl carrier protein + CO2 in the cytosol. 13-methyl-tetra-decanoyl-ACPmalonyl-[acyl-carrier-protein] C-acyltransferase (decarboxylating) (EC 2.3.1.41), encoded by U7O_RS15395 and U7O_RS15390.
- 15-methyl-3-oxo-hexa-decanoyl-ACP + H+ + NADPH <-> 15-methyl-3-hydroxy-hexa-decanoyl-ACP + NADP+ in the cytosol. 15-methyl-3-oxo-hexa-decanoyl-ACPNADP+ oxidoreductase (EC 1.1.1.100), encoded by U7O_RS14135.
- 15-methyl-3-hydroxy-hexa-decanoyl-ACP -> 15-methyl-trans-hexa-dec-2-enoyl-ACP + H2O in the cytosol. 15-methyl-3-hydroxy-hexa-decanoyl-ACP hydro-lyase (EC 4.2.1.59), no gene assigned.
- 15-methyl-trans-hexa-dec-2-enoyl-ACP + H+ + NADH -> 15-methyl-hexa-decanoyl-ACP + NAD+ in the cytosol. 15-methyl-trans-hexa-dec-2-enoyl-ACPNAD+ oxidoreductase (A-specific) (EC 1.3.1.9), encoded by U7O_RS15270.
- 2-methylbutanoyl-ACP,2-methylbutyryl-ACP + H+ + Malonyl-[acyl-carrier protein] -> 4-methyl-3-oxo-hexanoyl-ACP + acyl carrier protein + CO2 in the cytosol. 4-methyl-3-oxo-hexanoyl-ACPmalonyl-[acyl-carrier-protein] C-acyltransferase (decarboxylating) (EC 2.3.1.41), encoded by U7O_RS15395 and U7O_RS15390.
- 4-methyl-3-oxo-hexanoyl-ACP + H+ + NADPH <-> 4-methyl-3-hydroxy-hexanoyl-ACP + NADP+ in the cytosol. 4-methyl-3-oxo-hexanoyl-ACPNADP+ oxidoreductase (EC 1.1.1.100), encoded by U7O_RS14135.
- 4-methyl-3-hydroxy-hexanoyl-ACP -> 4-methyl-trans-hex-2-enoyl-ACP + H2O in the cytosol. 4-methyl-3-hydroxy-hexanoyl-ACP hydro-lyase (EC 4.2.1.59), no gene assigned.
- 4-methyl-trans-hex-2-enoyl-ACP + H+ + NADH -> 4-methyl-hexanoyl-ACP + NAD+ in the cytosol. 4-methyl-trans-hex-2-enoyl-ACPNAD+ oxidoreductase (A-specific) (EC 1.3.1.9), encoded by U7O_RS15270.
- 4-methyl-hexanoyl-ACP + H+ + Malonyl-[acyl-carrier protein] -> 6-methyl-3-oxo-octanoyl-ACP + acyl carrier protein + CO2 in the cytosol. 4-methyl-hexanoyl-ACPmalonyl-[acyl-carrier-protein] C-acyltransferase (decarboxylating) (EC 2.3.1.41), encoded by U7O_RS15395 and U7O_RS15390.
- 6-methyl-3-oxo-octanoyl-ACP + H+ + NADPH <-> 6-methyl-3-hydroxy-octanoyl-ACP + NADP+ in the cytosol. 6-methyl-3-oxo-octanoyl-ACPNADP+ oxidoreductase (EC 1.1.1.100), encoded by U7O_RS14135.
- 6-methyl-3-hydroxy-octanoyl-ACP -> 6-methyl-trans-oct-2-enoyl-ACP + H2O in the cytosol. 6-methyl-3-hydroxy-octanoyl-ACP hydro-lyase (EC 4.2.1.59), no gene assigned.
- 6-methyl-trans-oct-2-enoyl-ACP + H+ + NADH -> 6-methyl-octanoyl-ACP + NAD+ in the cytosol. 6-methyl-trans-oct-2-enoyl-ACPNAD+ oxidoreductase (A-specific) (EC 1.3.1.9), encoded by U7O_RS15270.
- 6-methyl-octanoyl-ACP + H+ + Malonyl-[acyl-carrier protein] -> 8-methyl-3-oxo-decanoyl-ACP + acyl carrier protein + CO2 in the cytosol. 6-methyl-octanoyl-ACPmalonyl-[acyl-carrier-protein] C-acyltransferase (decarboxylating) (EC 2.3.1.41), encoded by U7O_RS15395 and U7O_RS15390.
- 8-methyl-3-oxo-decanoyl-ACP + H+ + NADPH <-> 8-methyl-3-hydroxy-decanoyl-ACP + NADP+ in the cytosol. 8-methyl-3-oxo-decanoyl-ACPNADP+ oxidoreductase (EC 1.1.1.100), encoded by U7O_RS14135.
- 8-methyl-3-hydroxy-decanoyl-ACP -> 8-methyl-trans-dec-2-enoyl-ACP + H2O in the cytosol. 8-methyl-3-hydroxy-decanoyl-ACP hydro-lyase (EC 4.2.1.59), no gene assigned.
- 8-methyl-trans-dec-2-enoyl-ACP + H+ + NADH -> 8-methyl-decanoyl-ACP + NAD+ in the cytosol. 8-methyl-trans-dec-2-enoyl-ACPNAD+ oxidoreductase (A-specific) (EC 1.3.1.9), encoded by U7O_RS15270.
- 8-methyl-decanoyl-ACP + H+ + Malonyl-[acyl-carrier protein] -> 10-methyl-3-oxo-dodecanoyl-ACP + acyl carrier protein + CO2 in the cytosol. 8-methyl-decanoyl-ACPmalonyl-[acyl-carrier-protein] C-acyltransferase (decarboxylating) (EC 2.3.1.41), encoded by U7O_RS15390 and U7O_RS15395.
- 10-methyl-3-oxo-dodecanoyl-ACP + H+ + NADPH <-> 10-methyl-3-hydroxy-dodecanoyl-ACP + NADP+ in the cytosol. 10-methyl-3-oxo-dodecanoyl-ACPNADP+ oxidoreductase (EC 1.1.1.100), encoded by U7O_RS14135.
- 10-methyl-3-hydroxy-dodecanoyl-ACP -> 10-methyl-trans-dodec-2-enoyl-ACP + H2O in the cytosol. 10-methyl-3-hydroxy-dodecanoyl-ACP hydro-lyase (EC 4.2.1.59), no gene assigned.
- 10-methyl-trans-dodec-2-enoyl-ACP + H+ + NADH -> 10-methyl-dodecanoyl-ACP + NAD+ in the cytosol. 10-methyl-trans-dodec-2-enoyl-ACPNAD+ oxidoreductase (A-specific) (EC 1.3.1.9), encoded by U7O_RS15270.
- 10-methyl-dodecanoyl-ACP + H+ + Malonyl-[acyl-carrier protein] -> 12-methyl-3-oxo-tetra-decanoyl-ACP + acyl carrier protein + CO2 in the cytosol. 10-methyl-dodecanoyl-ACPmalonyl-[acyl-carrier-protein] C-acyltransferase (decarboxylating) (EC 2.3.1.41), encoded by U7O_RS15395 and U7O_RS15390.
- 12-methyl-3-oxo-tetra-decanoyl-ACP + H+ + NADPH <-> 12-methyl-3-hydroxy-tetra-decanoyl-ACP + NADP+ in the cytosol. 12-methyl-3-oxo-tetra-decanoyl-ACPNADP+ oxidoreductase (EC 1.1.1.100), encoded by U7O_RS14135.
- 12-methyl-3-hydroxy-tetra-decanoyl-ACP -> 12-methyl-trans-tetra-dec-2-enoyl-ACP + H2O in the cytosol. 12-methyl-3-hydroxy-tetra-decanoyl-ACP hydro-lyase (EC 4.2.1.59), no gene assigned.
- 12-methyl-trans-tetra-dec-2-enoyl-ACP + H+ + NADH -> 12-methyl-tetra-decanoyl-ACP + NAD+ in the cytosol. 12-methyl-trans-tetra-dec-2-enoyl-ACPNAD+ oxidoreductase (A-specific) (EC 1.3.1.9), encoded by U7O_RS15270.
- 12-methyl-tetra-decanoyl-ACP + H+ + Malonyl-[acyl-carrier protein] -> 14-methyl-3-oxo-hexa-decanoyl-ACP + acyl carrier protein + CO2 in the cytosol. 12-methyl-tetra-decanoyl-ACPmalonyl-[acyl-carrier-protein] C-acyltransferase (decarboxylating) (EC 2.3.1.41), encoded by U7O_RS15390 and U7O_RS15395.
- 14-methyl-3-oxo-hexa-decanoyl-ACP + H+ + NADPH <-> 14-methyl-3-hydroxy-hexa-decanoyl-ACP + NADP+ in the cytosol. 14-methyl-3-oxo-hexa-decanoyl-ACPNADP+ oxidoreductase (EC 1.1.1.100), encoded by U7O_RS14135.
- 14-methyl-3-hydroxy-hexa-decanoyl-ACP -> 14-methyl-trans-hexa-dec-2-enoyl-ACP + H2O in the cytosol. 14-methyl-3-hydroxy-hexa-decanoyl-ACP hydro-lyase (EC 4.2.1.59), no gene assigned.
- 14-methyl-trans-hexa-dec-2-enoyl-ACP + H+ + NADH -> 14-methyl-hexa-decanoyl-ACP + NAD+ in the cytosol. 14-methyl-trans-hexa-dec-2-enoyl-ACPNAD+ oxidoreductase (A-specific) (EC 1.3.1.9), encoded by U7O_RS15270.
- H+ + NADH + trans-Oct-2-enoyl-CoA -> NAD+ + Octanoyl-CoA (n-C8:0CoA) in the cytosol. acyl-CoA dehydrogenase (octanoyl-CoA), reversed (EC 1.3.8.7, 1.3.8.8), encoded by U7O_RS05775 or U7O_RS08650.
- trans-Dec-2-enoyl-CoA + H+ + NADH -> Decanoyl-CoA (n-C10:0CoA) + NAD+ in the cytosol. acyl-CoA dehydrogenase (decanoyl-CoA), reversed (EC 1.3.8.7, 1.3.8.8), encoded by U7O_RS08650 or U7O_RS05775.
- trans-Dodec-2-enoyl-CoA + H+ + NADH -> Dodecanoyl-CoA (n-C12:0CoA) + NAD+ in the cytosol. acyl-CoA dehydrogenase (dodecanoyl-CoA), reversed (EC 1.3.8.7, 1.3.8.8), encoded by U7O_RS08650 or U7O_RS05775.
- H+ + NADH + trans-Tetradec-2-enoyl-CoA -> NAD+ + Tetradecanoyl-CoA (n-C14:0CoA) in the cytosol. acyl-CoA dehydrogenase (tetradecanoyl-CoA), reversed (EC 1.3.8.7, 1.3.8.8), encoded by U7O_RS05775 or U7O_RS08650.
- H+ + trans-Hexadec-2-enoyl-CoA + NADH -> NAD+ + Palmitoyl-CoA (n-C16:0CoA) in the cytosol. acyl-CoA dehydrogenase (hexadecanoyl-CoA), irreversible (EC 1.3.8.7, 1.3.8.8), encoded by U7O_RS08650 or U7O_RS05775.
- 10-methyl-trans-undec-2-enoyl-ACP + H+ + NADH -> 10-methyl-undecanoyl-ACP + NAD+ in the cytosol. 10-methyl-trans-undec-2-enoyl-ACPNAD+ oxidoreductase (A-specific) (EC 1.3.1.9), encoded by U7O_RS15270.
- 10-methyl-undecanoyl-ACP + H+ + Malonyl-[acyl-carrier protein] -> 12-methyl-3-oxo-tridecanoyl-ACP + acyl carrier protein + CO2 in the cytosol. 10-methyl-undecanoyl-ACPmalonyl-[acyl-carrier-protein] C-acyltransferase (decarboxylating) (EC 2.3.1.41), encoded by U7O_RS15395 and U7O_RS15390.
- 12-methyl-3-oxo-tridecanoyl-ACP + H+ + NADPH <-> 12-methyl-3-hydroxy-tridecanoyl-ACP + NADP+ in the cytosol. 12-methyl-3-oxo-tridecanoyl-ACPNADP+ oxidoreductase (EC 1.1.1.100), encoded by U7O_RS14135.
- 12-methyl-trans-tridec-2-enoyl-ACP + H+ + NADH -> 12-methyl-tridecanoyl-ACP + NAD+ in the cytosol. 12-methyl-trans-tridec-2-enoyl-ACPNAD+ oxidoreductase (A-specific) (EC 1.3.1.9), encoded by U7O_RS15270.
- 12-methyl-tridecanoyl-ACP + H+ + Malonyl-[acyl-carrier protein] -> 14-methyl-3-oxo-pentadecanoyl-ACP + acyl carrier protein + CO2 in the cytosol. 12-methyl-tridecanoyl-ACPmalonyl-[acyl-carrier-protein] C-acyltransferase (decarboxylating) (EC 2.3.1.41), encoded by U7O_RS15390 and U7O_RS15395.
- 14-methyl-3-oxo-pentadecanoyl-ACP + H+ + NADPH <-> 14-methyl-3-hydroxy-pentadecanoyl-ACP + NADP+ in the cytosol. 14-methyl-3-oxo-pentadecanoyl-ACPNADP+ oxidoreductase (EC 1.1.1.100), encoded by U7O_RS14135.
- 14-methyl-trans-pentadec-2-enoyl-ACP + H+ + NADH -> 14-methyl-pentadecanoyl-ACP + NAD+ in the cytosol. 14-methyl-trans-pentadec-2-enoyl-ACPNAD+ oxidoreductase (A-specific) (EC 1.3.1.9), encoded by U7O_RS15270.
- 4-methyl-trans-pent-2-enoyl-ACP + H+ + NADH -> 4-methyl-pentanoyl-ACP + NAD+ in the cytosol. 4-methyl-trans-pent-2-enoyl-ACPNAD+ oxidoreductase (A-specific) (EC 1.3.1.9), encoded by U7O_RS15270.
- 4-methyl-pentanoyl-ACP + H+ + Malonyl-[acyl-carrier protein] -> 6-methyl-3-oxo-heptanoyl-ACP + acyl carrier protein + CO2 in the cytosol. 4-methyl-pentanoyl-ACPmalonyl-[acyl-carrier-protein] C-acyltransferase (decarboxylating) (EC 2.3.1.41), encoded by U7O_RS15395 and U7O_RS15390.
- 6-methyl-3-oxo-heptanoyl-ACP + H+ + NADPH <-> 6-methyl-3-hydroxy-heptanoyl-ACP + NADP+ in the cytosol. 6-methyl-3-oxo-heptanoyl-ACPNADP+ oxidoreductase (EC 1.1.1.100), encoded by U7O_RS14135.
- 6-methyl-trans-hept-2-enoyl-ACP + H+ + NADH -> 6-methyl-heptanoyl-ACP + NAD+ in the cytosol. 6-methyl-trans-hept-2-enoyl-ACPNAD+ oxidoreductase (A-specific) (EC 1.3.1.9), encoded by U7O_RS15270.
- 6-methyl-heptanoyl-ACP + H+ + Malonyl-[acyl-carrier protein] -> 8-methyl-3-oxo-nonanoyl-ACP + acyl carrier protein + CO2 in the cytosol. 6-methyl-heptanoyl-ACPmalonyl-[acyl-carrier-protein] C-acyltransferase (decarboxylating) (EC 2.3.1.41), encoded by U7O_RS15395 and U7O_RS15390.
- 8-methyl-3-oxo-nonanoyl-ACP + H+ + NADPH <-> 8-methyl-3-hydroxy-nonanoyl-ACP + NADP+ in the cytosol. 8-methyl-3-oxo-nonanoyl-ACPNADP+ oxidoreductase (EC 1.1.1.100), encoded by U7O_RS14135.
- 8-methyl-trans-non-2-enoyl-ACP + H+ + NADH -> 8-methyl-nonanoyl-ACP + NAD+ in the cytosol. 8-methyl-trans-non-2-enoyl-ACPNAD+ oxidoreductase (A-specific) (EC 1.3.1.9), encoded by U7O_RS15270.
- 8-methyl-nonanoyl-ACP + H+ + Malonyl-[acyl-carrier protein] -> 10-methyl-3-oxo-undecanoyl-ACP + acyl carrier protein + CO2 in the cytosol. 8-methyl-nonanoyl-ACPmalonyl-[acyl-carrier-protein] C-acyltransferase (decarboxylating) (EC 2.3.1.41), encoded by U7O_RS15390 and U7O_RS15395.
- 10-methyl-3-oxo-undecanoyl-ACP + H+ + NADPH <-> 10-methyl-3-hydroxy-undecanoyl-ACP + NADP+ in the cytosol. 10-methyl-3-oxo-undecanoyl-ACPNADP+ oxidoreductase (EC 1.1.1.100), encoded by U7O_RS14135.
- 2-methylcrotonoyl-CoA(4-) + H2O <-> (2S,3S)-3-hydroxy-2-methylbutanoyl-CoA(4-) in the cytosol. 2-Methylprop-2-enoyl-CoA (2-Methylbut-2-enoyl-CoA) (EC 4.2.1.17), encoded by U7O_RS05540.
- (2S,3S)-3-hydroxy-2-methylbutanoyl-CoA(4-) + NAD+ <-> 2-methylacetoacetyl-CoA(4-) + H+ + NADH in the cytosol. 3-hydroxyacyl-CoA dehydrogenase (2-Methylacetoacetyl-CoA) (EC 1.1.1.35), encoded by U7O_RS05540 and (U7O_RS05540 or U7O_RS08350).
- ATP + CoA + tetradecanoate (n-C14:0) -> AMP + Diphosphate + Tetradecanoyl-CoA (n-C14:0CoA) in the cytosol. Fatty-Acid- Coenzyme A Ligase (Tetradecanoate) (EC 6.2.1.3), encoded by U7O_RS16935 or U7O_RS05530 or U7O_RS05765.
- ATP + CoA + Hexadecanoate (n-C16:0) -> AMP + Palmitoyl-CoA (n-C16:0CoA) + Diphosphate in the cytosol. C160 Fatty Acid Activation (EC 6.2.1.3), encoded by U7O_RS16935 or U7O_RS05765 or U7O_RS05530.
- ATP + CoA + Hexadecenoate (n-C16:1) <-> AMP + Hexadecenoyl-CoA (n-C16:1CoA) + Diphosphate in the cytosol. Fatty-Acid- Coenzyme A Ligase (Hexadecenoate), encoded by U7O_RS16935 or U7O_RS05530 or U7O_RS05765.
- ATP + CoA + octadecanoate (n-C18:0) -> AMP + Diphosphate + Stearoyl-CoA (n-C18:0CoA) in the cytosol. C180 Fatty Acid Activation (EC 6.2.1.3), encoded by U7O_RS16935 or U7O_RS05765 or U7O_RS05530.
- ATP + CoA + octadecenoate (n-C18:1) -> AMP + Octadecenoyl-CoA (n-C18:1CoA) + Diphosphate in the cytosol. C181 Fatty Acid Activation (EC 6.2.1.3), encoded by U7O_RS16935 or U7O_RS05530 or U7O_RS05765.
- ATP + CoA + Fatty acid (Anteiso-C15:0) <-> fa4coa,Anteiso-C15:0 CoA Anteisopentadecanoyl-CoA + AMP + Diphosphate in the cytosol. fatty-acid--CoA ligase (ANTEISO15) (EC 6.2.1.3), encoded by U7O_RS16935 or U7O_RS05530 or U7O_RS05765.
- ATP + CoA + Fatty acid (Anteiso-C17:0) <-> fa12coa,Anteiso-C17:0 CoA Anteisoheptadecanoyl-CoA + AMP + Diphosphate in the cytosol. fatty-acid--CoA ligase (ANTEISO17) (EC 6.2.1.3), encoded by U7O_RS05530 or U7O_RS05765 or U7O_RS16935.
- ATP + CoA + Fatty acid (Iso-C14:0) <-> AMP + fa1coa,Iso-C14:0 CoA Isotetradecanoyl-CoA + Diphosphate in the cytosol. fatty-acid--CoA ligase (ISO14) (EC 6.2.1.3), encoded by U7O_RS05765 or U7O_RS05530 or U7O_RS16935.
- ATP + CoA + Fatty acid (Iso-C15:0) <-> AMP + fa3coa,Iso-C15:0 CoA Isopentadecanoyl-CoA + Diphosphate in the cytosol. fatty-acid--CoA ligase (ISO15) (EC 6.2.1.3), encoded by U7O_RS05530 or U7O_RS05765 or U7O_RS16935.
- ATP + CoA + Fatty acid (iso-C16:0) <-> AMP + fa6coa,Iso-C16:0 CoA Isohexadecanoyl-CoA + Diphosphate in the cytosol. fatty-acid--CoA ligase (ISO16) (EC 6.2.1.3), encoded by U7O_RS16935 or U7O_RS05530 or U7O_RS05765.
- ATP + CoA + Fatty acid (Iso-C17:0) <-> AMP + fa11coa, Iso-C17:0 CoA Isoheptadecanoyl-CoA + Diphosphate in the cytosol. fatty-acid--CoA ligase (ISO17) (EC 6.2.1.3), encoded by U7O_RS16935 or U7O_RS05765 or U7O_RS05530.
- Acetoacetyl-CoA + H+ + NADH <-> (S)-3-hydroxybutanoyl-CoA(4-) + NAD+ in the cytosol. 3-hydroxyacyl-CoA dehydrogenase (acetoacetyl-CoA) (EC 1.1.1.35), encoded by U7O_RS05540 and (U7O_RS08350 or U7O_RS05540).
- 3-Oxohexanoyl-CoA + H+ + NADH <-> (S)-3-Hydroxyhexanoyl-CoA + NAD+ in the cytosol. 3-hydroxyacyl-CoA dehydrogenase (3-oxohexanoyl-CoA) (EC 1.1.1.35), encoded by (U7O_RS05540 or U7O_RS08350) and U7O_RS05540.
- 3-Oxooctanoyl-CoA + H+ + NADH <-> (S)-3-Hydroxyoctanoyl-CoA + NAD+ in the cytosol. 3-hydroxyacyl-CoA dehydrogenase (3-oxooctanoyl-CoA) (EC 1.1.1.35), encoded by (U7O_RS05540 or U7O_RS08350) and U7O_RS05540.
- 3-Oxodecanoyl-CoA + H+ + NADH <-> (S)-3-Hydroxydecanoyl-CoA + NAD+ in the cytosol. 3-hydroxyacyl-CoA dehydrogenase (3-oxodecanoyl-CoA) (EC 1.1.1.35), encoded by (U7O_RS08350 or U7O_RS05540) and U7O_RS05540.
- 3-Oxododecanoyl-CoA + H+ + NADH <-> (S)-3-Hydroxydodecanoyl-CoA + NAD+ in the cytosol. 3-hydroxyacyl-CoA dehydrogenase (3-oxododecanoyl-CoA) (EC 1.1.1.35), encoded by U7O_RS05540 and (U7O_RS05540 or U7O_RS08350).
- 3-Oxotetradecanoyl-CoA + H+ + NADH <-> (S)-3-Hydroxytetradecanoyl-CoA + NAD+ in the cytosol. 3-hydroxyacyl-CoA dehydrogenase (3-oxotetradecanoyl-CoA) (EC 1.1.1.35), encoded by (U7O_RS08350 or U7O_RS05540) and U7O_RS05540.
- 3-oxopalmitoyl-CoA(4-) + H+ + NADH <-> (S)-3-Hydroxyhexadecanoyl-CoA + NAD+ in the cytosol. 3-hydroxyacyl-CoA dehydrogenase (3-oxohexadecanoyl-CoA) (EC 1.1.1.35), encoded by (U7O_RS05540 or U7O_RS08350) and U7O_RS05540.
- (3S)-3-Hydroxyadipyl-CoA + NAD+ -> H+ + NADH + 3-Oxoadipyl-CoA in the cytosol. 3-hydroxyadipyl-CoA dehydrogenase (NADH) (EC 1.1.1.35), encoded by (U7O_RS08350 or U7O_RS05540) and U7O_RS05540.
- Acetyl-ACP + H+ + Malonyl-[acyl-carrier protein] -> acyl carrier protein + Acetoacetyl-ACP + CO2 in the cytosol. beta-ketoacyl-ACP synthase (EC 2.3.1.41), encoded by U7O_RS15390 and U7O_RS15395.
- Acetoacetyl-ACP + H+ + NADPH <-> (3R)-3-Hydroxyacyl-[acyl-carrier protein] + NADP+ in the cytosol. 3-oxoacyl-[acyl-carrier-protein] reductase (n-C4:0) (EC 1.1.1.100), encoded by U7O_RS14135.
- (3R)-3-Hydroxyacyl-[acyl-carrier protein] -> But-2-enoyl-[acyl-carrier protein] + H2O in the cytosol. 3-hydroxyacyl-[acyl-carrier-protein] dehydratase (n-C4:0) (EC 4.2.1.59), no gene assigned.
- But-2-enoyl-[acyl-carrier protein] + H+ + NADH -> Butyryl-ACP (n-C4:0ACP) + NAD+ in the cytosol. enoyl-[acyl-carrier-protein] reductase (NADH) (n-C4:0) (EC 1.3.1.9), encoded by U7O_RS15270.
- Butyryl-ACP (n-C4:0ACP) + H+ + Malonyl-[acyl-carrier protein] -> 3-Oxohexanoyl-[acyl-carrier protein] + acyl carrier protein + CO2 in the cytosol. 3-oxoacyl-[acyl-carrier-protein] synthase (n-C6:0) (EC 2.3.1.41), encoded by U7O_RS15395 and U7O_RS15390.
- 3-Oxohexanoyl-[acyl-carrier protein] + H+ + NADPH <-> (R)-3-Hydroxyhexanoyl-[acyl-carrier protein] + NADP+ in the cytosol. 3-oxoacyl-[acyl-carrier-protein] reductase (n-C6:0) (EC 1.1.1.100), encoded by U7O_RS14135.
- (R)-3-Hydroxyhexanoyl-[acyl-carrier protein] -> H2O + trans-Hex-2-enoyl-[acyl-carrier protein] in the cytosol. 3-hydroxyacyl-[acyl-carrier-protein] dehydratase (n-C6:0) (EC 4.2.1.59), no gene assigned.
- H+ + NADH + trans-Hex-2-enoyl-[acyl-carrier protein] -> Hexanoyl-ACP (n-C6:0ACP) + NAD+ in the cytosol. enoyl-[acyl-carrier-protein] reductase (NADH) (n-C6:0) (EC 1.3.1.9), encoded by U7O_RS15270.
- H+ + Hexanoyl-ACP (n-C6:0ACP) + Malonyl-[acyl-carrier protein] -> 3-Oxooctanoyl-[acyl-carrier protein] + acyl carrier protein + CO2 in the cytosol. 3-oxoacyl-[acyl-carrier-protein] synthase (n-C8:0) (EC 2.3.1.41), encoded by U7O_RS15395 and U7O_RS15390.
- 3-Oxooctanoyl-[acyl-carrier protein] + H+ + NADPH <-> (R)-3-Hydroxyoctanoyl-[acyl-carrier protein] + NADP+ in the cytosol. 3-oxoacyl-[acyl-carrier-protein] reductase (n-C8:0) (EC 1.1.1.100), encoded by U7O_RS14135.
- (R)-3-Hydroxyoctanoyl-[acyl-carrier protein] -> H2O + trans-Oct-2-enoyl-[acyl-carrier protein] in the cytosol. 3-hydroxyacyl-[acyl-carrier-protein] dehydratase (n-C8:0) (EC 4.2.1.59), no gene assigned.
- H+ + NADH + trans-Oct-2-enoyl-[acyl-carrier protein] -> NAD+ + Octanoyl-ACP (n-C8:0ACP) in the cytosol. enoyl-[acyl-carrier-protein] reductase (NADH) (n-C8:0) (EC 1.3.1.9), encoded by U7O_RS15270.
- H+ + Malonyl-[acyl-carrier protein] + Octanoyl-ACP (n-C8:0ACP) -> 3-Oxodecanoyl-[acyl-carrier protein] + acyl carrier protein + CO2 in the cytosol. 3-oxoacyl-[acyl-carrier-protein] synthase (n-C10:0) (EC 2.3.1.41), encoded by U7O_RS15390 and U7O_RS15395.
- 3-Oxodecanoyl-[acyl-carrier protein] + H+ + NADPH <-> (R)-3-Hydroxydecanoyl-[acyl-carrier protein] + NADP+ in the cytosol. 3-oxoacyl-[acyl-carrier-protein] reductase (n-C10:0) (EC 1.1.1.100), encoded by U7O_RS14135.
- (R)-3-Hydroxydecanoyl-[acyl-carrier protein] -> H2O + trans-Dec-2-enoyl-[acyl-carrier protein] in the cytosol. 3-hydroxyacyl-[acyl-carrier-protein] dehydratase (n-C10:0) (EC 4.2.1.59), no gene assigned.
- H+ + NADH + trans-Dec-2-enoyl-[acyl-carrier protein] -> Decanoyl-ACP (n-C10:0ACP) + NAD+ in the cytosol. enoyl-[acyl-carrier-protein] reductase (NADH) (n-C10:0) (EC 1.3.1.9), encoded by U7O_RS15270.
- Decanoyl-ACP (n-C10:0ACP) + H+ + Malonyl-[acyl-carrier protein] -> 3-Oxododecanoyl-[acyl-carrier protein] + acyl carrier protein + CO2 in the cytosol. 3-oxoacyl-[acyl-carrier-protein] synthase (n-C12:0) (EC 2.3.1.41), encoded by U7O_RS15395 and U7O_RS15390.
- 3-Oxododecanoyl-[acyl-carrier protein] + H+ + NADPH <-> (R)-3-Hydroxydodecanoyl-[acyl-carrier protein] + NADP+ in the cytosol. 3-oxoacyl-[acyl-carrier-protein] reductase (n-C12:0) (EC 1.1.1.100), encoded by U7O_RS14135.
- (R)-3-Hydroxydodecanoyl-[acyl-carrier protein] -> H2O + trans-Dodec-2-enoyl-[acyl-carrier protein] in the cytosol. 3-hydroxyacyl-[acyl-carrier-protein] dehydratase (n-C12:0) (EC 4.2.1.59), no gene assigned.
- H+ + NADH + trans-Dodec-2-enoyl-[acyl-carrier protein] -> Dodecanoyl-ACP (n-C12:0ACP) + NAD+ in the cytosol. enoyl-[acyl-carrier-protein] reductase (NADH) (n-C12:0) (EC 1.3.1.9), encoded by U7O_RS15270.
- Dodecanoyl-ACP (n-C12:0ACP) + H+ + Malonyl-[acyl-carrier protein] -> 3-Oxotetradecanoyl-[acyl-carrier protein] + acyl carrier protein + CO2 in the cytosol. 3-oxoacyl-[acyl-carrier-protein] synthase (n-C14:0) (EC 2.3.1.41), encoded by U7O_RS15390 and U7O_RS15395.
- 3-Oxotetradecanoyl-[acyl-carrier protein] + H+ + NADPH <-> (R)-3-Hydroxytetradecanoyl-[acyl-carrier protein] + NADP+ in the cytosol. 3-oxoacyl-[acyl-carrier-protein] reductase (n-C14:0) (EC 1.1.1.100), encoded by U7O_RS14135.
- (R)-3-Hydroxytetradecanoyl-[acyl-carrier protein] -> H2O + trans-Tetradec-2-enoyl-[acyl-carrier protein] in the cytosol. 3-hydroxyacyl-[acyl-carrier-protein] dehydratase (n-C14:0) (EC 4.2.1.59), no gene assigned.
- H+ + NADH + trans-Tetradec-2-enoyl-[acyl-carrier protein] -> Myristoyl-ACP (n-C14:0ACP) + NAD+ in the cytosol. enoyl-[acyl-carrier-protein] reductase (NADH) (n-C14:0) (EC 1.3.1.9), encoded by U7O_RS15270.
- H+ + Malonyl-[acyl-carrier protein] + Myristoyl-ACP (n-C14:0ACP) -> 3-Oxohexadecanoyl-[acyl-carrier protein] + acyl carrier protein + CO2 in the cytosol. 3-oxoacyl-[acyl-carrier-protein] synthase (n-C16:0) (EC 2.3.1.41), encoded by U7O_RS15395 and U7O_RS15390.
- 3-Oxohexadecanoyl-[acyl-carrier protein] + H+ + NADPH <-> R-3-hydroxypalmitoyl-[acyl-carrier protein] + NADP+ in the cytosol. 3-oxoacyl-[acyl-carrier-protein] reductase (n-C16:0) (EC 1.1.1.100), encoded by U7O_RS14135.
- R-3-hydroxypalmitoyl-[acyl-carrier protein] -> H2O + trans-Hexadec-2-enoyl-[acyl-carrier protein] in the cytosol. 3-hydroxyacyl-[acyl-carrier-protein] dehydratase (n-C16:0) (EC 4.2.1.59), no gene assigned.
- H+ + NADH + trans-Hexadec-2-enoyl-[acyl-carrier protein] -> NAD+ + Palmitoyl-ACP (n-C16:0ACP) in the cytosol. enoyl-[acyl-carrier-protein] reductase (NADH) (n-C16:0) (EC 1.3.1.9), encoded by U7O_RS15270.
- H+ + Malonyl-[acyl-carrier protein] + Palmitoyl-ACP (n-C16:0ACP) -> 3-Oxooctadecanoyl-[acyl-carrier protein] + acyl carrier protein + CO2 in the cytosol. 3-oxoacyl-[acyl-carrier-protein] synthase (n-C18:0) (EC 2.3.1.41), encoded by U7O_RS15395 and U7O_RS15390.
- 3-Oxooctadecanoyl-[acyl-carrier protein] + H+ + NADPH <-> (R)-3-Hydroxyoctadecanoyl-[acyl-carrier protein] + NADP+ in the cytosol. 3-oxoacyl-[acyl-carrier-protein] reductase (n-C18:0) (EC 1.1.1.100), encoded by U7O_RS14135.
- (R)-3-Hydroxyoctadecanoyl-[acyl-carrier protein] -> H2O + trans-octadec-2-enoyl-[acyl-carrier protein] in the cytosol. 3-hydroxyacyl-[acyl-carrier-protein] dehydratase (n-C18:0) (EC 4.2.1.59), no gene assigned.
- H+ + NADH + trans-octadec-2-enoyl-[acyl-carrier protein] -> NAD+ + Octadecanoyl-ACP (n-C18:0ACP) in the cytosol. enoyl-[acyl-carrier-protein] reductase (NADH) (n-C18:0) (EC 1.3.1.9), encoded by U7O_RS15270.

Subsystem: Fatty acid synthesis